Ethylbenzene degradation in Zea mays
Subsystem of v1 (niazchebuet/mazie_CH), a genome-scale metabolic model of Zea mays. It holds 3 reactions and 4 genes.
The model file names no subsystems; reactions are grouped by the subsystem or pathway that their identifiers have in BiGG, VMH, KEGG or MetaCyc, so a group may be only a fragment of its pathway.

reaction | equation | compartment | EC | gene rule | PMID
(S)-1-phenylethanol NAD+ oxidoreductase | NAD + (S)-1-Phenylethanol -> H+ + NADH + Acetophenone |  Bundle Sheath Peroxisome | - | LOC100280420 or LOC100273876 | -
benzoyl acetate  CoA ligase | ATP + CoA + 3-Oxo-3-Phenylpropanoate <-> AMP + Diphosphate + Benzoyl Acetyl-CoA |  Bundle Sheath Peroxisome | - | LOC100274307 | -
rxn03796 | CoA + Benzoyl Acetyl-CoA <-> Acetyl-CoA + Benzoylcoa |  Bundle Sheath Peroxisome | - | GRMZM2G062029 | -